butanol and isobutanol biosynthesis (engineered) in an organism or community that the file does not name
Subsystem of Leptolyngbya_sp.O-77 (paromita98/RECONSTRUCTION-OF-GENOME-SCALE-METABOLIC-MODEL), a genome-scale metabolic model of an organism or community that the file does not name. It holds 27 reactions and 9 genes.

reaction | equation | compartment | EC | gene rule | PMID
rxn00269_c0: glycine:oxygen oxidoreductase (deaminating) | H2O + O2 + Glycine => Glyoxalate + NH3 + H2O2 | cytosol | 1.4.3.3, 1.4.3.19 | NZ_AP017367_1_6281_4593 | -
rxn00543_c0: Ethanol:NAD+ oxidoreductase | NAD + Ethanol <=> H+ + NADH + Acetaldehyde | cytosol | 1.1.1.1 | NZ_AP017367_1_4647411_4644808 | -
rxn00735_c0: (2R,3S)-3-methylmalate:NAD+ oxidoreductase | NAD + D-erythro-3-Methylmalate => CO2 + NADH + 2-Oxobutyrate | cytosol | 1.1.1.85 | NZ_AP017367_1_4547178_4548212 or NZ_AP017367_1_838960_840021 | -
rxn00763_c0: Glycerol:NAD+ oxidoreductase | NAD + Glycerol <=> H+ + NADH + D-Glyceraldehyde | cytosol | 1.1.1.1 | NZ_AP017367_1_4647411_4644808 | -
rxn01530_c0: Retinol:NAD+ oxidoreductase | NAD + Retinol <=> H+ + NADH + Retinal | cytosol | 1.1.1.1 | NZ_AP017367_1_4647411_4644808 | -
rxn01710_c0: Propane-1,3-diol:NAD+ 1-oxidoreductase | H+ + NADH + Propanal <=> NAD + Optal | cytosol | 1.1.1.1 | NZ_AP017367_1_4647411_4644808 | -
rxn01902_c0: Phenylethylalcohol:NAD+ oxidoreductase | NAD + 2-phenylethanol <=> H+ + NADH + alpha-Tolualdehyde | cytosol | 1.1.1.1 | NZ_AP017367_1_4647411_4644808 | -
rxn02748_c0: (3S)-3-Methyl-2-oxopentanoate carboxy-lyase | H+ + 3MOP => CO2 + 2-Methylbutanal | cytosol | 4.1.1.72 | - | -
rxn02996_c0: 4-Hydroxyphenylethanol:NAD+ oxidoreductase | NAD + Tyrosol <=> H+ + NADH + 4-Hydroxyphenylacetaldehyde | cytosol | 1.1.1.1 | NZ_AP017367_1_4647411_4644808 | -
rxn03062_c0: 3-Isopropylmalate:NAD+ oxidoreductase | NAD + 3-Isopropylmalate <=> H+ + NADH + 2-isopropyl-3-oxosuccinate | cytosol | 1.1.1.85 | NZ_AP017367_1_4547178_4548212 or NZ_AP017367_1_838960_840021 | -
rxn03282_c0: rxn03282 | NAD + 5beta-Cholestane-3alpha,7alpha,26-triol <=> H+ + NADH + 3alpha,7alpha-Dihydroxy-5beta-cholestan-26-al | cytosol | 1.1.1.1 | NZ_AP017367_1_4647411_4644808 | -
rxn03333_c0: 3,4-Dihydroxyphenylethyleneglycol:NAD+ oxidoreductase | NAD + 3,4-Dihydroxyphenylethyleneglycol <=> H+ + NADH + 3,4-Dihydroxymandelaldehyde | cytosol | 1.1.1.1 | NZ_AP017367_1_4647411_4644808 | -
rxn03955_c0: 3-Methylbutanol:NAD(P) oxidoreductase | NAD + Isoamyl alcohol <=> H+ + NADH + 3-Methylbutanal | cytosol | 1.1.1.1 | NZ_AP017367_1_4647411_4644808 | -
rxn04092_c0: D-alanine:oxygen oxidoreductase (deaminating) | H2O + O2 + D-Alanine => Pyruvate + NH3 + H2O2 | cytosol | 1.4.3.3, 1.4.3.19 | NZ_AP017367_1_6281_4593 | -
rxn00011_c0: pyruvate:thiamin diphosphate acetaldehydetransferase (decarboxylating) | H+ + Pyruvate + TPP => CO2 + 2-Hydroxyethyl-ThPP | cytosol | 1.2.4.1 | (NZ_AP017367_1_1410328_1409810 or NZ_AP017367_1_3816554_3815529) and (NZ_AP017367_1_1608690_1607074 or NZ_AP017367_1_5029535_5028120) and NZ_AP017367_1_29956_28976 | -
rxn04093_c0: sarcosine:oxygen oxidoreductase (deaminating) | H2O + O2 + Sarcosine => Glyoxalate + H2O2 + Methanamine | cytosol | 1.4.3.3, 1.4.3.19 | NZ_AP017367_1_6281_4593 | -
rxn04094_c0: N-ethylglycine:oxygen oxidoreductase (deaminating) | H2O + O2 + N-Ethylglycine => Glyoxalate + H2O2 + Ethylamine | cytosol | 1.4.3.3, 1.4.3.19 | NZ_AP017367_1_6281_4593 | -
rxn04726_c0: 1-hydroxymethylnaphthalene:NAD+ oxidoreductase | NAD + 1-Naphthalenemethanol <=> H+ + NADH + 1-Naphthaldehyde | cytosol | 1.1.1.1 | NZ_AP017367_1_4647411_4644808 | -
rxn04736_c0: (2-naphthyl)methanol:NAD+ oxidoreductase | NAD + (2-Naphthyl)methanol <=> H+ + NADH + 2-Naphthaldehyde | cytosol | 1.1.1.1 | NZ_AP017367_1_4647411_4644808 | -
rxn04908_c0: Trichloroethanol:NAD+ oxidoreductase | H+ + NADH + Chloral hydrate => H2O + NAD + Trichloroethanol | cytosol | 1.1.1.1 | NZ_AP017367_1_4647411_4644808 | -
rxn11245_c0: 3-isopropylmalate dehydrogenase | NAD + 3-Isopropylmalate => CO2 + NADH + 4MOP | cytosol | 1.1.1.85 | NZ_AP017367_1_4547178_4548212 or NZ_AP017367_1_838960_840021 | -
rxn11809_c0: alcophosphamide:NAD+ oxidoreductase | H+ + NADH + Aldophosphamide <=> NAD + Alcophosphamide | cytosol | 1.1.1.1 | NZ_AP017367_1_4647411_4644808 | -
rxn11834_c0: 2-phenyl-1,3-propanediol monocarbamate:NAD+ oxidoreductase | NAD + 2-Phenyl-1,3-propanediol monocarbamate <=> H+ + NADH + 3-Carbamoyl-2-phenylpropionaldehyde | cytosol | 1.1.1.1 | NZ_AP017367_1_4647411_4644808 | -
rxn11838_c0: 4-hydroxy-5-phenyltetrahydro-1,3-oxazin-2-one:NAD+ oxidoreductase | NAD + 4-Hydroxy-5-phenyltetrahydro-1,3-oxazin-2-one <=> H+ + NADH + 5-Phenyl-1,3-oxazinane-2,4-dione | cytosol | 1.1.1.1 | NZ_AP017367_1_4647411_4644808 | -
rxn14054_c0: trans-3-Chloro-2-propene-1-ol:NAD+ oxidoreductase | NAD + trans-3-Chloro-2-propene-1-ol <=> H+ + NADH + 3-Chloroallyl aldehyde | cytosol | 1.1.1.1 | NZ_AP017367_1_4647411_4644808 | -
rxn14089_c0: cis-3-Chloro-2-propene-1-ol:NAD+ oxidoreductase | NAD + cis-3-Chloro-2-propene-1-ol <=> H+ + NADH + cis-3-Chloroallyl aldehyde | cytosol | 1.1.1.1 | NZ_AP017367_1_4647411_4644808 | -
rxn23045_c0: glycine oxidase | O2 + Glycine => H+ + H2O2 + Iminoglycine | cytosol | 1.4.3.3, 1.4.3.19 | NZ_AP017367_1_6281_4593 | -

Genes: NZ_AP017367_1_1410328_1409810, NZ_AP017367_1_3816554_3815529, NZ_AP017367_1_1608690_1607074, NZ_AP017367_1_5029535_5028120, NZ_AP017367_1_29956_28976, NZ_AP017367_1_6281_4593, NZ_AP017367_1_4647411_4644808, NZ_AP017367_1_4547178_4548212, NZ_AP017367_1_838960_840021